A KEGG organism pathway
Organism: Acinetobacter baumannii AB031 (Prokaryotes > Bacteria > other Gammaproteobacteria > Acinetobacter) (part 1 of 2)
The steps and any description are KEGG's general ones. This genome's genes are matched to them by orthology.

Reaction sequence 1
Step 1: L-Glutamate => L-Glutamyl-tRNA(Glu). tRNA(Glu) + L-Glutamate + ATP <=> L-Glutamyl-tRNA(Glu) + Diphosphate + AMP (R05578, EC 6.1.1.17). Catalysed by glutamyl-tRNA synthetase: IX88_00795.
Step 2: L-Glutamyl-tRNA(Glu) => (S)-4-Amino-5-oxopentanoate. L-Glutamyl-tRNA(Glu) + NADPH + H+ <=> (S)-4-Amino-5-oxopentanoate + tRNA(Glu) + NADP+ (R04109, EC 1.2.1.70). Catalysed by glutamyl-tRNA reductase: IX88_06175.
Step 3: (S)-4-Amino-5-oxopentanoate => 5-Aminolevulinate. 5-Aminolevulinate <=> (S)-4-Amino-5-oxopentanoate (R02272, EC 5.4.3.8). Catalysed by glutamate-1-semialdehyde 2,1-aminomutase: IX88_15520.
Step 4: 5-Aminolevulinate => Porphobilinogen. 2 5-Aminolevulinate <=> Porphobilinogen + 2 H2O (R00036, EC 4.2.1.24). Catalysed by porphobilinogen synthase: IX88_06510.
Step 5: Porphobilinogen => Hydroxymethylbilane. 4 Porphobilinogen + H2O <=> Hydroxymethylbilane + 4 Ammonia (R00084, EC 2.5.1.61). Catalysed by hydroxymethylbilane synthase: IX88_03535.
Step 6: Hydroxymethylbilane => Uroporphyrinogen III. Hydroxymethylbilane <=> Uroporphyrinogen III + H2O (R03165, EC 4.2.1.75). Catalysed by uroporphyrinogen-III synthase: IX88_03540.
Step 7: Uroporphyrinogen III => Coproporphyrinogen III. Uroporphyrinogen III <=> Coproporphyrinogen III + 4 CO2 (R03197, EC 4.1.1.37). Catalysed by uroporphyrinogen decarboxylase: IX88_15150.
Step 8: Coproporphyrinogen III => Protoporphyrinogen IX. Coproporphyrinogen III + Oxygen <=> Protoporphyrinogen IX + 2 CO2 + 2 H2O (R03220, EC 1.3.3.3). Catalysed by coproporphyrinogen III oxidase: IX88_00310.
Step 9: Protoporphyrinogen IX => Protoporphyrin. Protoporphyrinogen IX + 3 Acceptor <=> Protoporphyrin + 3 Reduced acceptor (R12605, EC 1.3.99.-). Catalysed by protoporphyrinogen IX oxidase: IX88_06290.
Step 10: Protoporphyrin => Heme. Protoporphyrin + Fe2+ <=> Heme + 2 H+ (R00310, EC 4.98.1.1). Catalysed by protoporphyrin/coproporphyrin ferrochelatase: IX88_04200.

Reaction sequence 2
Step 1: Malonyl-[acyl-carrier protein] => Malonyl-[acp] methyl ester. S-Adenosyl-L-methionine + Malonyl-[acyl-carrier protein] <=> S-Adenosyl-L-homocysteine + Malonyl-[acp] methyl ester (R09543, EC 2.1.1.197). Catalysed by malonyl-CoA O-methyltransferase: IX88_06030.
Step 2: Malonyl-[acp] methyl ester => 3-Ketoglutaryl-[acp] methyl ester. Malonyl-[acp] methyl ester + Malonyl-[acyl-carrier protein] <=> 3-Ketoglutaryl-[acp] methyl ester + CO2 + Acyl-carrier protein (R10115, EC 2.3.1.41). Catalysed by 3-oxoacyl-[acyl-carrier-protein] synthase I: IX88_06295.
Step 3: 3-Ketoglutaryl-[acp] methyl ester => 3-Hydroxyglutaryl-[acp] methyl ester. 3-Ketoglutaryl-[acp] methyl ester + NADPH + H+ <=> 3-Hydroxyglutaryl-[acp] methyl ester + NADP+ (R10116, EC 1.1.1.100). Catalysed by 3-oxoacyl-[acyl-carrier protein] reductase: IX88_06080, IX88_09005, IX88_11470, fabG (IX88_12805).
Step 4: 3-Hydroxyglutaryl-[acp] methyl ester => Enoylglutaryl-[acp] methyl ester. 3-Hydroxyglutaryl-[acp] methyl ester <=> Enoylglutaryl-[acp] methyl ester + H2O (R10117, EC 4.2.1.59). Catalysed by 3-hydroxyacyl-[acyl-carrier-protein] dehydratase: IX88_12050.
Step 5: Enoylglutaryl-[acp] methyl ester => Glutaryl-[acp] methyl ester. Enoylglutaryl-[acp] methyl ester + NADPH + H+ <=> Glutaryl-[acp] methyl ester + NADP+ (R10118, EC 1.3.1.10). Catalysed by enoyl-[acyl-carrier protein] reductase I: IX88_04870.
Step 6: Glutaryl-[acp] methyl ester => 3-Ketopimeloyl-[acp] methyl ester. Glutaryl-[acp] methyl ester + Malonyl-[acyl-carrier protein] <=> 3-Ketopimeloyl-[acp] methyl ester + CO2 + Acyl-carrier protein (R10119, EC 2.3.1.41). Catalysed by 3-oxoacyl-[acyl-carrier-protein] synthase I: IX88_06295.
Step 7: 3-Ketopimeloyl-[acp] methyl ester => 3-Hydroxypimeloyl-[acp] methyl ester. 3-Ketopimeloyl-[acp] methyl ester + NADPH + H+ <=> 3-Hydroxypimeloyl-[acp] methyl ester + NADP+ (R10120, EC 1.1.1.100). Catalysed by 3-oxoacyl-[acyl-carrier protein] reductase: IX88_06080, IX88_09005, IX88_11470, fabG.
Step 8: 3-Hydroxypimeloyl-[acp] methyl ester => Enoylpimeloyl-[acp] methyl ester. 3-Hydroxypimeloyl-[acp] methyl ester <=> Enoylpimeloyl-[acp] methyl ester + H2O (R10121, EC 4.2.1.59). Catalysed by 3-hydroxyacyl-[acyl-carrier-protein] dehydratase: IX88_12050.
Step 9: Enoylpimeloyl-[acp] methyl ester => Pimeloyl-[acyl-carrier protein] methyl ester. Enoylpimeloyl-[acp] methyl ester + NADPH + H+ <=> Pimeloyl-[acyl-carrier protein] methyl ester + NADP+ (R10122, EC 1.3.1.10). Catalysed by enoyl-[acyl-carrier protein] reductase I: IX88_04870.
Step 10: Pimeloyl-[acyl-carrier protein] methyl ester => Pimeloyl-[acyl-carrier protein]. Pimeloyl-[acyl-carrier protein] methyl ester + H2O <=> Pimeloyl-[acyl-carrier protein] + Methanol (R09725, EC 3.1.1.85). Catalysed by pimeloyl-[acyl-carrier protein] methyl ester esterase: IX88_06015.

Reaction sequence 3
Step 1: L-Glutamyl-tRNA(Glu) => (S)-4-Amino-5-oxopentanoate. Reaction R04109 (IX88_06175), as in step 2 of reaction sequence 1.
Step 2: (S)-4-Amino-5-oxopentanoate => 5-Aminolevulinate. Reaction R02272 (IX88_15520), as in step 3 of reaction sequence 1.
Step 3: 5-Aminolevulinate => Porphobilinogen. Reaction R00036 (IX88_06510), as in step 4 of reaction sequence 1.
Step 4: Porphobilinogen => Hydroxymethylbilane. Reaction R00084 (IX88_03535), as in step 5 of reaction sequence 1.
Step 5: Hydroxymethylbilane => Uroporphyrinogen III. Reaction R03165 (IX88_03540), as in step 6 of reaction sequence 1.
Step 6: Uroporphyrinogen III => Precorrin 2. 2 S-Adenosyl-L-methionine + Uroporphyrinogen III <=> 2 S-Adenosyl-L-homocysteine + Precorrin 2 (R03194, EC 2.1.1.107). Catalysed by uroporphyrin-III C-methyltransferase / precorrin-2 dehydrogenase / sirohydrochlorin ferrochelatase: IX88_16795.
Step 7: Precorrin 2 => Sirohydrochlorin. Precorrin 2 + NAD+ <=> Sirohydrochlorin + NADH + H+ (R03947, EC 1.3.1.76). Catalysed by uroporphyrin-III C-methyltransferase / precorrin-2 dehydrogenase / sirohydrochlorin ferrochelatase: IX88_16795.
Step 8: Sirohydrochlorin => Siroheme. Siroheme + 2 H+ <=> Fe2+ + Sirohydrochlorin (R02864, EC 4.99.1.4). Catalysed by uroporphyrin-III C-methyltransferase / precorrin-2 dehydrogenase / sirohydrochlorin ferrochelatase: IX88_16795.

Reaction sequence 4 (genes listed for only part of it)
Step 1: GTP => Formamidopyrimidine nucleoside triphosphate. GTP + H2O <=> Formamidopyrimidine nucleoside triphosphate (R00428, EC 3.5.4.16). Catalysed by GTP cyclohydrolase IA: IX88_15125.
Step 2: Formamidopyrimidine nucleoside triphosphate => 2,5-Diaminopyrimidine nucleoside triphosphate. Formamidopyrimidine nucleoside triphosphate + H2O <=> 2,5-Diaminopyrimidine nucleoside triphosphate + Formate (R05046, EC 3.5.4.16). Catalysed by GTP cyclohydrolase IA: IX88_15125.
Step 3: 2,5-Diaminopyrimidine nucleoside triphosphate <=> 2,5-Diamino-6-(5'-triphosphoryl-3',4'-trihydroxy-2'-oxopentyl)-amino-4-oxopyrimidine (R05048, EC 3.5.4.16). Catalysed by GTP cyclohydrolase IA: IX88_15125.
Step 4: 2,5-Diamino-6-(5'-triphosphoryl-3',4'-trihydroxy-2'-oxopentyl)-amino-4-oxopyrimidine => 7,8-Dihydroneopterin 3'-triphosphate. 7,8-Dihydroneopterin 3'-triphosphate + H2O <=> 2,5-Diamino-6-(5'-triphosphoryl-3',4'-trihydroxy-2'-oxopentyl)-amino-4-oxopyrimidine (R04639, EC 3.5.4.16). Catalysed by GTP cyclohydrolase IA: IX88_15125.
Step 5: 7,8-Dihydroneopterin 3'-triphosphate => Dihydroneopterin phosphate. Reaction R04638. No gene is listed for this step.
Step 6: Dihydroneopterin phosphate => 7,8-Dihydroneopterin. Reaction R04621. No gene is listed for this step.
- Alternative to steps 5-6: 7,8-Dihydroneopterin 3'-triphosphate => 7,8-Dihydroneopterin. 7,8-Dihydroneopterin 3'-triphosphate + 3 H2O <=> 7,8-Dihydroneopterin + 3 Orthophosphate (R04620, EC 3.1.3.1). Catalysed by alkaline phosphatase D: IX88_16550.
Step 7: 7,8-Dihydroneopterin => 6-(Hydroxymethyl)-7,8-dihydropterin. 7,8-Dihydroneopterin <=> Glycolaldehyde + 6-(Hydroxymethyl)-7,8-dihydropterin (R03504, EC 4.1.2.25). Catalysed by 7,8-dihydroneopterin aldolase/epimerase/oxygenase: IX88_13255.
Step 8: 6-(Hydroxymethyl)-7,8-dihydropterin => 6-Hydroxymethyl-7,8-dihydropterin diphosphate. ATP + 6-(Hydroxymethyl)-7,8-dihydropterin <=> AMP + 6-Hydroxymethyl-7,8-dihydropterin diphosphate (R03503, EC 2.7.6.3). Catalysed by 2-amino-4-hydroxy-6-hydroxymethyldihydropteridine diphosphokinase: IX88_05125, IX88_13250.
Step 9: From the product of step 7: 6-(Hydroxymethyl)-7,8-dihydropterin => Dihydropteroate. 6-(Hydroxymethyl)-7,8-dihydropterin + 4-Aminobenzoate <=> Dihydropteroate + H2O (R03066, EC 2.5.1.15). Catalysed by dihydropteroate synthase: folP (IX88_16570).
Step 10: From the product of step 8: 6-Hydroxymethyl-7,8-dihydropterin diphosphate => Dihydropteroate. 6-Hydroxymethyl-7,8-dihydropterin diphosphate + 4-Aminobenzoate <=> Diphosphate + Dihydropteroate (R03067, EC 2.5.1.15). Catalysed by dihydropteroate synthase: folP.
Step 11: Dihydropteroate => Dihydrofolate. ATP + Dihydropteroate + L-Glutamate <=> ADP + Orthophosphate + Dihydrofolate (R02237, EC 6.3.2.12, 6.3.2.17). Catalysed by dihydrofolate synthase / folylpolyglutamate synthase: IX88_17515.
Step 12: Dihydrofolate <=> Tetrahydrofolate. Tetrahydrofolate + NAD+ <=> Dihydrofolate + NADH + H+ (R00936, EC 1.5.1.3). Catalysed by dihydrofolate reductase: IX88_04585. Alternatively: Tetrahydrofolate + NADP+ <=> Dihydrofolate + NADPH + H+ (R00939, EC 1.5.1.3). Catalysed by dihydrofolate reductase: IX88_04585.

Reaction sequence 5
Step 1: UMP <=> UDP. ATP + UMP <=> ADP + UDP (R00158, EC 2.7.4.22). Catalysed by uridylate kinase: IX88_12095.
Step 2: UDP <=> UTP. ATP + UDP <=> ADP + UTP (R00156, EC 2.7.4.6). Catalysed by nucleoside-diphosphate kinase: IX88_04790.
Step 3: UTP => CTP. ATP + UTP + Ammonia <=> ADP + Orthophosphate + CTP (R00571, EC 6.3.4.2). Catalysed by CTP synthase: pyrG (IX88_11665). Alternatively: ATP + UTP + L-Glutamine + H2O <=> ADP + Orthophosphate + CTP + L-Glutamate (R00573, EC 6.3.4.2). Catalysed by CTP synthase: pyrG.
Step 4: CTP <=> CDP. ATP + CDP <=> ADP + CTP (R00570, EC 2.7.4.6). Catalysed by nucleoside-diphosphate kinase: IX88_04790.

Reaction sequence 6
Step 1: Pantothenate => D-4'-Phosphopantothenate. ATP + Pantothenate <=> ADP + D-4'-Phosphopantothenate (R03018, EC 2.7.1.33). Catalysed by type III pantothenate kinase: IX88_05960.
Step 2: D-4'-Phosphopantothenate => (R)-4'-Phosphopantothenoyl-L-cysteine. CTP + D-4'-Phosphopantothenate + L-Cysteine <=> CMP + Diphosphate + (R)-4'-Phosphopantothenoyl-L-cysteine (R04231, EC 6.3.2.5). Catalysed by phosphopantothenoylcysteine decarboxylase / phosphopantothenate---cysteine ligase: IX88_17765.
Step 3: (R)-4'-Phosphopantothenoyl-L-cysteine => Pantetheine 4'-phosphate. (R)-4'-Phosphopantothenoyl-L-cysteine <=> Pantetheine 4'-phosphate + CO2 (R03269, EC 4.1.1.36). Catalysed by phosphopantothenoylcysteine decarboxylase / phosphopantothenate---cysteine ligase: IX88_17765.
Step 4: Pantetheine 4'-phosphate => Dephospho-CoA. ATP + Pantetheine 4'-phosphate <=> Diphosphate + Dephospho-CoA (R03035, EC 2.7.7.3). Catalysed by pantetheine-phosphate adenylyltransferase: IX88_06210.
Step 5: Dephospho-CoA => CoA. ATP + Dephospho-CoA <=> ADP + CoA (R00130, EC 2.7.1.24). Catalysed by dephospho-CoA kinase: IX88_03925.

Reaction sequence 7
Step 1: Pimeloyl-[acyl-carrier protein] => 8-Amino-7-oxononanoate. Pimeloyl-[acyl-carrier protein] + L-Alanine <=> 8-Amino-7-oxononanoate + Acyl-carrier protein + CO2 (R10124, EC 2.3.1.47). Catalysed by 8-amino-7-oxononanoate synthase: IX88_06025.
Step 2: New starting compound: Pimeloyl-CoA => 8-Amino-7-oxononanoate. Pimeloyl-CoA + L-Alanine <=> 8-Amino-7-oxononanoate + CoA + CO2 (R03210, EC 2.3.1.47). Catalysed by 8-amino-7-oxononanoate synthase: IX88_06025.
Step 3: 8-Amino-7-oxononanoate => 7,8-Diaminononanoate. S-Adenosyl-L-methionine + 8-Amino-7-oxononanoate <=> S-Adenosyl-4-methylthio-2-oxobutanoate + 7,8-Diaminononanoate (R03231, EC 2.6.1.62). Catalysed by adenosylmethionine---8-amino-7-oxononanoate aminotransferase: IX88_06020.
Step 4: 7,8-Diaminononanoate => Dethiobiotin. ATP + 7,8-Diaminononanoate + CO2 <=> ADP + Orthophosphate + Dethiobiotin (R03182, EC 6.3.3.3). Catalysed by dethiobiotin synthetase: IX88_06035.
Step 5: Dethiobiotin => Biotin. Dethiobiotin + Sulfur donor + 2 S-Adenosyl-L-methionine + 2 e- + 2 H+ <=> Biotin + 2 L-Methionine + 2 5'-Deoxyadenosine (R01078, EC 2.8.1.6). Catalysed by biotin synthase: IX88_09555.

Reaction sequence 8
Step 1: IMP => N6-(1,2-Dicarboxyethyl)-AMP. GTP + IMP + L-Aspartate <=> GDP + Orthophosphate + N6-(1,2-Dicarboxyethyl)-AMP (R01135, EC 6.3.4.4). Catalysed by adenylosuccinate synthase: IX88_07970.
Step 2: N6-(1,2-Dicarboxyethyl)-AMP => AMP. N6-(1,2-Dicarboxyethyl)-AMP <=> Fumarate + AMP (R01083, EC 4.3.2.2). Catalysed by adenylosuccinate lyase: IX88_15400.
Step 3: AMP => ADP. ATP + AMP <=> 2 ADP (R00127, EC 2.7.4.3). Catalysed by adenylate kinase: IX88_07135.
Step 4: ADP => ATP. ATP + NDP <=> ADP + Nucleoside triphosphate (R00331, EC 2.7.4.6). Catalysed by nucleoside-diphosphate kinase: IX88_04790.

Reaction sequence 9
Step 1: Octanoyl-[acp] => [Lipoyl-carrier protein E2]-N6-octanoyl-L-lysine. Octanoyl-[acp] + Lipoyl-carrier protein E2 <=> [Lipoyl-carrier protein E2]-N6-octanoyl-L-lysine + Acyl-carrier protein (R12427, EC 2.3.1.181). Catalysed by lipoyl(octanoyl) transferase: IX88_16760.
Step 2: [Lipoyl-carrier protein E2]-N6-octanoyl-L-lysine => Enzyme N6-(dihydrolipoyl)lysine. [Lipoyl-carrier protein E2]-N6-octanoyl-L-lysine + [Fe-S] cluster scaffold protein carrying a [4Fe-4S]2+ cluster + 2 S-Adenosyl-L-methionine + 2 Reduced [2Fe-2S] ferredoxin + 8 H+ <=> Enzyme N6-(dihydrolipoyl)lysine + [Fe-S] cluster scaffold protein + 2 Hydrogen sulfide + 4 Fe2+ + 2 L-Methionine + 2 5'-Deoxyadenosine + 2 Oxidized [2Fe-2S] ferredoxin (R12423, EC 2.8.1.8). Catalysed by lipoyl synthase: IX88_10450, IX88_14645.
Step 3: From the substrate of step 1: Octanoyl-[acp] => [Glycine cleavage system H]-N6-octanoyl-L-lysine. Octanoyl-[acp] + Glycine cleavage system H <=> [Glycine cleavage system H]-N6-octanoyl-L-lysine + Acyl-carrier protein (R12428, EC 2.3.1.181). Catalysed by lipoyl(octanoyl) transferase: IX88_16760.
Step 4: [Glycine cleavage system H]-N6-octanoyl-L-lysine => Dihydrolipoylprotein. [Glycine cleavage system H]-N6-octanoyl-L-lysine + [Fe-S] cluster scaffold protein carrying a [4Fe-4S]2+ cluster + 2 S-Adenosyl-L-methionine + 2 Reduced [2Fe-2S] ferredoxin + 8 H+ <=> Dihydrolipoylprotein + [Fe-S] cluster scaffold protein + 2 Hydrogen sulfide + 4 Fe2+ + 2 L-Methionine + 2 5'-Deoxyadenosine + 2 Oxidized [2Fe-2S] ferredoxin (R12424, EC 2.8.1.8). Catalysed by lipoyl synthase: IX88_10450, IX88_14645.

Reaction sequence 10
Step 1: L-Glutamate => gamma-L-Glutamyl-L-cysteine. ATP + L-Glutamate + L-Cysteine <=> ADP + Orthophosphate + gamma-L-Glutamyl-L-cysteine (R00894, EC 6.3.2.2). Catalysed by glutamate---cysteine ligase: IX88_01655.
Step 2: gamma-L-Glutamyl-L-cysteine => Glutathione. ATP + gamma-L-Glutamyl-L-cysteine + Glycine <=> ADP + Orthophosphate + Glutathione (R00497, EC 6.3.2.3). Catalysed by glutathione synthase: IX88_01470.

Reaction sequence 11 (genes listed for only part of it)
Step 1: GTP => 2,5-Diamino-6-(5-phospho-D-ribosylamino)pyrimidin-4(3H)-one. GTP + 4 H2O <=> Formate + 2,5-Diamino-6-(5-phospho-D-ribosylamino)pyrimidin-4(3H)-one + 2 Orthophosphate (R00425, EC 3.5.4.25). Catalysed by GTP cyclohydrolase II: IX88_00305; 3,4-dihydroxy 2-butanone 4-phosphate synthase / GTP cyclohydrolase II: IX88_01750.
Step 2: 2,5-Diamino-6-(5-phospho-D-ribosylamino)pyrimidin-4(3H)-one => 5-Amino-6-(5'-phosphoribosylamino)uracil. 2,5-Diamino-6-(5-phospho-D-ribosylamino)pyrimidin-4(3H)-one + H2O <=> 5-Amino-6-(5'-phosphoribosylamino)uracil + Ammonia (R03459, EC 3.5.4.26). Catalysed by diaminohydroxyphosphoribosylaminopyrimidine deaminase / 5-amino-6-(5-phosphoribosylamino)uracil reductase: IX88_03345.
Step 3: 5-Amino-6-(5'-phosphoribosylamino)uracil => 5-Amino-6-(5'-phospho-D-ribitylamino)uracil. 5-Amino-6-(5'-phospho-D-ribitylamino)uracil + NADP+ <=> 5-Amino-6-(5'-phosphoribosylamino)uracil + NADPH + H+ (R03458, EC 1.1.1.193). Catalysed by diaminohydroxyphosphoribosylaminopyrimidine deaminase / 5-amino-6-(5-phosphoribosylamino)uracil reductase: IX88_03345.
Step 4: 5-Amino-6-(5'-phospho-D-ribitylamino)uracil => 5-Amino-6-(1-D-ribitylamino)uracil. Reaction R07280. No gene is listed for this step.
Step 5: New starting compound: D-Ribulose 5-phosphate => L-3,4-Dihydroxybutan-2-one 4-phosphate. D-Ribulose 5-phosphate <=> L-3,4-Dihydroxybutan-2-one 4-phosphate + Formate (R07281, EC 4.1.99.12). Catalysed by 3,4-dihydroxy 2-butanone 4-phosphate synthase: IX88_06105; 3,4-dihydroxy 2-butanone 4-phosphate synthase / GTP cyclohydrolase II: IX88_01750.
Step 6: 5-Amino-6-(1-D-ribitylamino)uracil + L-3,4-Dihydroxybutan-2-one 4-phosphate => 6,7-Dimethyl-8-(D-ribityl)lumazine. 5-Amino-6-(1-D-ribitylamino)uracil + L-3,4-Dihydroxybutan-2-one 4-phosphate <=> 6,7-Dimethyl-8-(D-ribityl)lumazine + 2 H2O + Orthophosphate (R04457, EC 2.5.1.78). Catalysed by 6,7-dimethyl-8-ribityllumazine synthase: ribH (IX88_01755).
Step 7: 6,7-Dimethyl-8-(D-ribityl)lumazine => Riboflavin. 2 6,7-Dimethyl-8-(D-ribityl)lumazine <=> Riboflavin + 5-Amino-6-(1-D-ribitylamino)uracil (R00066, EC 2.5.1.9). Catalysed by riboflavin synthase: IX88_03355.
Step 8: Riboflavin => FMN. ATP + Riboflavin <=> ADP + FMN (R00549, EC 2.7.1.26). Catalysed by riboflavin kinase / FMN adenylyltransferase: IX88_02425.
Step 9: FMN => FAD. ATP + FMN <=> Diphosphate + FAD (R00161, EC 2.7.7.2). Catalysed by riboflavin kinase / FMN adenylyltransferase: IX88_02425.

Reaction sequence 12 (genes listed for only part of it)
Step 1: Chorismate <=> 4-Hydroxybenzoate. 4-Hydroxybenzoate + Pyruvate <=> Chorismate (R01302, EC 4.1.3.40). Catalysed by chorismate lyase: IX88_14745.
Step 2: 4-Hydroxybenzoate + all-trans-Polyprenyl diphosphate => 4-Hydroxy-3-polyprenylbenzoate. all-trans-Polyprenyl diphosphate + 4-Hydroxybenzoate <=> 4-Hydroxy-3-polyprenylbenzoate + Diphosphate (R05000, EC 2.5.1.39). Catalysed by 4-hydroxybenzoate polyprenyltransferase: ubiA (IX88_14740).
Step 3: 4-Hydroxy-3-polyprenylbenzoate => 2-Polyprenylphenol. Reaction R04985. No gene is listed for this step.
Step 4: 2-Polyprenylphenol => 2-Polyprenyl-6-hydroxyphenol. 2-Polyprenylphenol + NADPH + H+ + Oxygen <=> 2-Polyprenyl-6-hydroxyphenol + NADP+ + H2O (R08768, EC 1.14.13.240). Catalysed by 2-polyprenylphenol 6-hydroxylase: IX88_07245.
Step 5: 2-Polyprenyl-6-hydroxyphenol => 2-Polyprenyl-6-methoxyphenol. 2-Polyprenyl-6-hydroxyphenol + S-Adenosyl-L-methionine <=> 2-Polyprenyl-6-methoxyphenol + S-Adenosyl-L-homocysteine (R08769, EC 2.1.1.222). Catalysed by 2-polyprenyl-6-hydroxyphenyl methylase / 3-demethylubiquinone-9 3-methyltransferase: IX88_02500.
Step 6: 2-Polyprenyl-6-methoxyphenol => 2-Methoxy-6-all-trans-polyprenyl-1,4-benzoquinol. 2-Polyprenyl-6-methoxyphenol + Oxygen <=> 2-Methoxy-6-all-trans-polyprenyl-1,4-benzoquinol + H2O (R12658, EC 1.14.13.-). Catalysed by 2-octaprenyl-6-methoxyphenol hydroxylase: IX88_07240.
Step 7: 2-Methoxy-6-all-trans-polyprenyl-1,4-benzoquinol => 5-Methoxy-2-methyl-3-(all-trans-polyprenyl)benzene-1,4-diol. S-Adenosyl-L-methionine + 2-Methoxy-6-all-trans-polyprenyl-1,4-benzoquinol <=> S-Adenosyl-L-homocysteine + 5-Methoxy-2-methyl-3-(all-trans-polyprenyl)benzene-1,4-diol (R09737, EC 2.1.1.201). Catalysed by demethylmenaquinone methyltransferase / 2-methoxy-6-polyprenyl-1,4-benzoquinol methylase: IX88_04055.

The pathway described above: Biosynthesis of cofactors - Acinetobacter baumannii AB031
KEGG pathway abaa01240
Class: Pathway map
